Inositol phosphate metabolism in Cyclobacterium marinum DSM 745
Subsystem of KBase model GCF_000222485.1, a genome-scale metabolic model of Cyclobacterium marinum DSM 745. It holds 3 reactions and 3 genes.
The model file names no subsystems; reactions are grouped by the subsystem or pathway that their identifiers have in BiGG, VMH, KEGG or MetaCyc, so a group may be only a fragment of its pathway.

1. 1D-myo-Inositol 1-phosphate phosphohydrolase, EC 3.1.3.25
   H2O + Inositol 1-phosphate -> Phosphate + L-Inositol  (cytosol)
   Genes: CYCMA_RS05445 and CYCMA_RS20900

2. 1D-myo-Inositol 4-phosphate phosphohydrolase, EC 3.1.3.25
   H2O + Inositol 4-phosphate -> Phosphate + L-Inositol  (cytosol)
   Genes: CYCMA_RS05445 and CYCMA_RS20900

3. 2,4,6/3,5-Pentahydroxycyclohexanone hydro-lyase, EC 4.2.1.44
   2-Inosose -> H2O + DKDI  (cytosol)
   Genes: CYCMA_RS17375